One subsystem of GCA_040096145.1 (dienerlab/2026_strain_course), a genome-scale metabolic model of an organism or community that the file does not name: 5 reactions and 3 genes.

1. GTP 7,8-8,9-dihydrolase (diphosphate-forming), EC 3.5.4.25
   3 H2O + GTP -> PPi + 3 H+ + Formate + 2,5-Diamino-6-(5'-phosphoribosylamino)-4-pyrimidineone  (cytosol)
   Genes: JBBMFH010000017_1_108
   KEGG R00425; MetaNetX MNXR100455

2. 2-amino-4-hydroxy-6-(D-erythro-1,2,3-trihydroxypropyl)-7,8-dihydropteridine glycolaldehyde-lyase, EC 4.1.2.25
   Dihydroneopterin -> Glycolaldehyde + 6-hydroxymethyl dihydropterin  (cytosol)
   Genes: JBBMFH010000039_1_24
   MetaNetX MNXR97415

3. ATP:2-amino-4-hydroxy-6-hydroxymethyl-7,8-dihydropteridine 6'-pyrophosphotransferase, EC 2.7.6.3
   ATP + 6-hydroxymethyl dihydropterin -> H+ + AMP + 2-Amino-4-hydroxy-6-hydroxymethyl-7-8-dihydropteridinediphosphate  (cytosol)
   Genes: JBBMFH010000023_1_16
   KEGG R03503; MetaNetX MNXR100694

4. Dihydroneopterin monophosphate dephosphorylase, EC 3.6.1.-
   Phosphate + Dihydroneopterin <-> H2O + Dihydroneopterin phosphate  (cytosol)
   MetaNetX MNXR97679

5. 2-amino-4-hydroxy-6-hydroxymethyldihydropteridine diphosphokinase, EC 2.7.6.3
   ATP + 2-amino-6-[1-hydroxyethyl]-7-methyl-7,8-dihydropterin -> 2 H+ + AMP + [1-(2-amino-7-methyl-4-oxo-7,8-dihydro-3H-pteridin-6-yl)]ethyl diphosphate  (cytosol)
   Genes: JBBMFH010000023_1_16

Genes: JBBMFH010000017_1_108, JBBMFH010000023_1_16, JBBMFH010000039_1_24

Subsystem: 6-hydroxymethyl-dihydropterin diphosphate biosynthesis III (Chlamydia)